AGORA2 Escherichia coli O104 H4 str Ec11 4986: Arginine and proline metabolism
Organism: Escherichia coli O104 H4 str Ec11 4986
44 reactions and 65 genes.

reaction | equation | compartment | EC | gene rule | PMID
1P4H2CBXLAH: 1-Pyrroline-4-hydroxy-2-carboxylate aminohydrolase (decyclizing) | 1-Pyrroline-4-hydroxy-2-carboxylate + Water + proton ⇌ 2,5-Dioxopentanoate + Ammonium | cytosol | 3.5.4.22 | AK819_RS24910 | -
5DOAN: 5-deoxyadenosine nuclosidase | 5-Deoxyadenosine + Water → 5-deoxyribose + Adenine | cytosol | - | - | -
ACONMT: Trans-aconitate methyltransferase | trans-Aconitate + S-Adenosyl-L-methionine → E-3-carboxy-2-pentenedioate 6-methyl ester + S-Adenosyl-L-homocysteine | cytosol | 2.1.1.144 | WP_001286556.1 or AK819_RS05525 | -
MBPAOMT: S-Adenosyl-L-methionine:[myelin-basic-protein]-arginine N-omega methyltransferase | S-Adenosyl-L-methionine + [Myeline basic protein] L-arginine ⇌ S-Adenosyl-L-homocysteine + proton + [Myeline basic protein] N(omega)-methyl-L-arginine | cytosol | - | WP_000096011.1 | -
ACOTA: acetylornithine transaminase | N(2)-acetyl-L-ornithine + 2-Oxoglutarate ⇌ 2-acetamido-5-oxopentanoate + L-glutamate | cytosol | 2.6.1.11 | 1240762.3.4003_7.peg | -
GLU5K: glutamate 5-kinase | ATP + L-glutamate → ADP + L-Glutamate 5-phosphate | cytosol | 2.7.2.11 | 1240762.3.4799.peg | -
G5SDr: Glutamate-5-semialdehyde dehydrogenase, reversible | L-Glutamate 5-phosphate + proton + Nicotinamide adenine dinucleotide phosphate - reduced ⇌ L-Glutamate 5-semialdehyde + Nicotinamide adenine dinucleotide phosphate + hydrogenphosphate | cytosol | 1.2.1.41 | 1240762.3.4800.peg | -
ORNTAC: ornithine transacetylase | N(2)-acetyl-L-ornithine + L-glutamate ⇌ N-acetyl-L-glutamate(2-) + Ornithine | cytosol | 2.3.1.35 | 1240762.3.4002.peg | -
ACGK: acetylglutamate kinase | N-acetyl-L-glutamate(2-) + ATP → N-acetyl-L-gamma-glutamyl phosphate(3-) + ADP | cytosol | 2.7.2.8 | (WP_001295507.1 or AK819_RS20120) or (WP_001295507.1 or AK819_RS20120) | -
ARGAMDTR: L-Arginine:glycine amidinotransferase | 4-Aminobutanoate + L-arginine ⇌ 4-Guanidinobutanoate + Ornithine | cytosol | - | WP_000130189.1 or AK819_RS20060 or AK819_RS22780 or AK819_RS00995 or AK819_RS11460 | -
4GBTAH: 4-Guanidinobutanoate amidinohydrolase | 4-Guanidinobutanoate + Water ⇌ 4-Aminobutanoate + Urea | cytosol | - | AK819_RS24545 or WP_001295686.1 | -
ADMDC: Adenosylmethionine Decarboxylase | S-Adenosyl-L-methionine + proton → S-Adenosylmethioninamine + Carbon dioxide | cytosol | 4.1.1.50 | AK819_RS23340 | -
ALPHNH: allophanate hydrolase | Allophanate + Water + 3 proton → 2 Carbon dioxide + 2 Ammonium | cytosol | 3.5.1.54 | AK819_RS00055 and AK819_RS00060 | -
AMID: amidase | 4-Guanidinobutanamide + Water → 4-Guanidinobutanoate + Ammonium | cytosol | 3.5.1.4 | AK819_RS23960 | -
AMID2: amidase | Water + 2-Phenylacetamide → Ammonium + phenylacetate | cytosol | 3.5.1.4 | AK819_RS23960 | -
AMID4: amidase | Acetamide + Water → Acetate + Ammonium | cytosol | 3.5.1.4 | AK819_RS23960 | -
AMID5: amidase | Acrylamide + Water → acrylate + Ammonium | cytosol | 3.5.1.4 | AK819_RS23960 | -
ARGDC: arginine decarboxylase | L-arginine + proton → agmatinium(2+) + Carbon dioxide | cytosol | 4.1.1.19 | AK819_RS20915 or AK819_RS13920 or (WP_001295380.1 or WP_000978647.1) | -
AGMT: agmatinase | agmatinium(2+) + Water → Putrescine + Urea | cytosol | 3.5.3.11 | AK819_RS13910 or WP_000105559.1 | -
PSCNABT: Spermidine:putrescine 4-aminobutyltransferase | Putrescine + Spermidine ⇌ trimethylenediaminium + Homospermidine | cytosol | - | WP_001297633.1 or AK819_RS20015 | -
PTRCABT: Putrescine:putrescine 4-aminobutyltransferase (ammonia-forming) | 2 Putrescine ⇌ Homospermidine + Ammonium | cytosol | - | AK819_RS20015 or WP_001297633.1 | -
PTRCTA: Putrescine Transaminase | 2-Oxoglutarate + Putrescine → 4-Aminobutanal + L-glutamate | cytosol | 2.6.1.29 | WP_001297164.1 or AK819_RS15090 | -
ARGR: Arginine racemase | L-arginine ⇌ D-arginine | cytosol | - | AK819_RS19505 or AK819_RS10765 | -
AST: Arginine succinyltransferase | L-arginine + Succinyl-CoA → Coenzyme A + proton + N2-Succinyl-L-arginine | cytosol | 2.3.1.109 | AK819_RS07180 or WP_000989416.1 | -
SADH: Succinylarginine dihydrolase | 2 Water + 2 proton + N2-Succinyl-L-arginine → Carbon dioxide + 2 Ammonium + N2-Succinyl-L-ornithine | cytosol | 2.6.1.69 | AK819_RS07170 or WP_000995007.1 | -
SOTA: Succinylornithine transaminase | 2-Oxoglutarate + N2-Succinyl-L-ornithine → L-glutamate + N2-Succinyl-L-glutamate 5-semialdehyde | cytosol | 2.6.1.81 | AK819_RS07185 | -
SGSAD: Succinylglutamic semialdehyde dehydrogenase | Water + Nicotinamide adenine dinucleotide + N2-Succinyl-L-glutamate 5-semialdehyde → 2 proton + Nicotinamide adenine dinucleotide - reduced + N2-Succinyl-L-glutamate | cytosol | 1.2.1.71 | AK819_RS07175 | -
SGDS: Succinylglutamate desuccinylase | Water + N2-Succinyl-L-glutamate → L-glutamate + Succinate | cytosol | 3.5.1.96 | (AK819_RS07165 or WP_000368485.1) or (AK819_RS07165 or WP_000368485.1) | -
CBMK: Carbamate kinase | ATP + Carbon dioxide + Ammonium → ADP + Carbamoyl phosphate + 2 proton | cytosol | - | AK819_RS24455 or WP_000661649.1 or WP_000855388.1 or AK819_RS25455 | -
ACOCT: N-acetylornithine carbamoyltransferase | N(2)-acetyl-L-ornithine + Carbamoyl phosphate → N-Acetyl-L-citrulline + hydrogenphosphate | cytosol | 2.1.3.9 | AK819_RS13900 or WP_000087298.1 or AK819_RS11465 or WP_000098614.1 | -
CRTNIH: Creatinine iminohydrolase | creatinine + Water + proton ⇌ N-Methylhydantoin + Ammonium | cytosol | - | AK819_RS04440 or WP_001176295.1 | -
EHGLAT: L-Erythro-4-Hydroxyglutamate:2-Oxoglutarate Aminotransferase | 2-Oxoglutarate + erythro-4-hydroxy-L-glutamate(1-) → 4-hydroxy-2-oxoglutarate(2-) + L-glutamate | cytosol | 2.6.1.1 | AK819_RS01525 or WP_000462687.1 | -
DDPGA: 2-dehydro-3-deoxy-phosphogluconate aldolase | 4-hydroxy-2-oxoglutarate(2-) ⇌ glyoxylate + Pyruvate | cytosol | 4.1.2.14 | (AK819_RS07745 and AK819_RS07745) or AK819_RS07745 | -
GGGABADr: gamma-glutamyl-gamma aminobutyric acid dehydrogenase | gamma-glutamyl-gamma-butyraldehyde + Water + Nicotinamide adenine dinucleotide phosphate ⇌ gamma-glutamyl-gamma aminobutyric acid + 2 proton + Nicotinamide adenine dinucleotide phosphate - reduced | cytosol | 1.2.1.- | AK819_RS04575 or (WP_000799956.1 or AK819_RS16835 or WP_001289162.1) | -
GGGABARr: Gamma-glutamyl-gamma aminobutyric acid dehydrogenase, NAD | gamma-glutamyl-gamma-butyraldehyde + Water + Nicotinamide adenine dinucleotide ⇌ gamma-glutamyl-gamma aminobutyric acid + 2 proton + Nicotinamide adenine dinucleotide - reduced | cytosol | 1.2.1.- | AK819_RS04575 or (AK819_RS16835 or WP_000799956.1 or WP_001289162.1) | -
MTAN: methylthioadenosine nucleosidase | 5-Methylthioadenosine + Water → 5-Methylthio-D-ribose + Adenine | cytosol | 3.2.2.16 | AK819_RS23540 and AK819_RS23540 | -
P5CRyr: L-ProlineNADP+ 5-oxidoreductase | Nicotinamide adenine dinucleotide phosphate + L-proline ⇌ 1-Pyrroline-5-carboxylate + 2 proton + Nicotinamide adenine dinucleotide phosphate - reduced | cytosol | 1.5.1.2 | AK819_RS24765 or WP_001295331.1 | -
PRO1x: L-ProlineNAD+ 5-Oxidoreductase | Nicotinamide adenine dinucleotide + L-proline → 1-Pyrroline-5-carboxylate + 2 proton + Nicotinamide adenine dinucleotide - reduced | cytosol | 1.5.1.2, 1.5.99.8 | WP_001295331.1 or AK819_RS24765 | -
PROD2: Proline Dehydrogenase | Flavin adenine dinucleotide oxidized + L-proline → 1-Pyrroline-5-carboxylate + Flavin adenine dinucleotide reduced + proton | cytosol | 1.5.-.-, 1.5.99.8 | AK819_RS02350 | -
PROD3: Proline dehydrogenase (trans-4-Hydroxy-L-proline) | trans-4-hydroxy-L-proline + Flavin adenine dinucleotide oxidized ⇌ L-1-Pyrroline-3-hydroxy-5-carboxylate + Flavin adenine dinucleotide reduced + proton | cytosol | 1.5.99.8 | AK819_RS02350 | -
GSPMDA: Glutathionylspermidine amidase | Glutathionylspermidine + Water → Reduced glutathione + Spermidine | cytosol | 3.5.1.78 | AK819_RS14670 | -
GSPMDS: Glutathionylspermidine synthetase | ATP + Reduced glutathione + Spermidine → ADP + Glutathionylspermidine + proton + hydrogenphosphate | cytosol | 6.3.1.8 | AK819_RS14670 | -
SPMDAT1: Spermidine acetyltransferase | Acetyl-CoA + Spermidine → N(1)-acetylspermidinium(2+) + Coenzyme A + proton | cytosol | 2.3.1.57 | WP_001138584.1 or AK819_RS05715 | -
SPMDAT2: Spermidine acetyltransferase (N8) | Acetyl-CoA + Spermidine → Coenzyme A + proton + N(8)-acetylspermidinium(2+) | cytosol | 2.3.1.57, 2.6.1.29 | AK819_RS05715 or WP_001138584.1 | -

Genes: AK819_RS24910, AK819_RS24545, WP_001295686.1, WP_001295507.1, AK819_RS20120, AK819_RS13900, WP_000087298.1, AK819_RS11465, WP_000098614.1, WP_001286556.1, AK819_RS05525, 1240762.3.4003_7.peg, AK819_RS23340, AK819_RS13910, WP_000105559.1, AK819_RS00055, AK819_RS00060, AK819_RS23960, WP_000130189.1, AK819_RS20060, AK819_RS22780, AK819_RS00995, AK819_RS11460, AK819_RS20915, AK819_RS13920, WP_001295380.1, WP_000978647.1, AK819_RS19505, AK819_RS10765, AK819_RS07180, WP_000989416.1, AK819_RS24455, WP_000661649.1, WP_000855388.1, AK819_RS25455, AK819_RS04440, WP_001176295.1, AK819_RS07745, AK819_RS01525, WP_000462687.1, 1240762.3.4800.peg, AK819_RS04575, WP_000799956.1, AK819_RS16835, WP_001289162.1, 1240762.3.4799.peg, AK819_RS14670, WP_000096011.1, AK819_RS23540, 1240762.3.4002.peg, AK819_RS24765, WP_001295331.1, AK819_RS02350, WP_001297633.1, AK819_RS20015, WP_001297164.1, AK819_RS15090, AK819_RS07170, WP_000995007.1, AK819_RS07165, WP_000368485.1, AK819_RS07175, AK819_RS07185, WP_001138584.1, AK819_RS05715